Phosphonate and phosphate metabolism in an organism or community that the file does not name
Subsystem of GCF_964251365.1 (pascalaldo/bigg_models_data), a genome-scale metabolic model of an organism or community that the file does not name. It holds 3 reactions and 4 genes.
The model file names no subsystems; reactions are grouped by the subsystem or pathway that their identifiers have in BiGG, VMH, KEGG or MetaCyc, so a group may be only a fragment of its pathway.

1. PHHL2
   Phosphonoacetaldehyde + H2O + H+ + NAD+ -> NADH + Phosphonoacetate  (cytosol)
   Genes: CLOINNGCF_964251365_14635

2. PHHL
   H2O + Phosphonoacetate <-> Acetate + 3 H+ + Phosphate  (cytosol)

3. PHNO
   H2O + NAD+ + Phosphonate <-> 3 H+ + NADH + Phosphate  (cytosol)
   Genes: CLOINNGCF_964251365_03650 or CLOINNGCF_964251365_03655 or CLOINNGCF_964251365_03665

Genes: CLOINNGCF_964251365_14635, CLOINNGCF_964251365_03650, CLOINNGCF_964251365_03655, CLOINNGCF_964251365_03665